1208_or_mb1_mdr_rdr_dp_mb2_lib_bz_fix (JorgeAEP/JorgeEspejel_MasterThesis): Aromatic Compounds Degradation, B Ketoadipate pathway
Organism: an organism or community that the file does not name
13 reactions and 18 genes.
The model file names no subsystems; reactions are grouped by the subsystem or pathway that their identifiers have in BiGG, VMH, KEGG or MetaCyc, so a group may be only a fragment of its pathway.

1. 4 hydroxybenzoate NADPHoxygen oxidoreductase  3 hydroxylating (4HBHYOX), EC 1.14.13.2, 1.14.13.33
   4-Hydroxybenzoate + H+ + NADPH + O2 → 3,4-Dihydroxybenzoate + H2O + NADP+  (cytosol)
   Genes: GJPKOK_00230

2. Protocatechuate 3 4 dioxygenase (PCADYOX), EC 1.13.11.3
   3,4-Dihydroxybenzoate + O2 → Cis,cis-Butadiene-1,2,4-tricarboxylate + 2 H+  (cytosol)
   Genes: GJPKOK_00214 and GJPKOK_00215

3. 3 carboxy cis cis muconate cycloisomerase (MUCCY_kt), EC 5.5.1.2
   H+ + Cis,cis-Butadiene-1,2,4-tricarboxylate → 4-Carboxymuconolactone  (cytosol)
   Genes: GJPKOK_00216

4. 4-CARBOXYMUCONOLACTONE-DECARBOXYLASE-RXN (4CMLCL_kt), EC 4.1.1.44
   H+ + 4-Carboxymuconolactone → CO2 + 5-Oxo-4,5-dihydrofuran-2-acetate  (cytosol)
   Genes: GJPKOK_00219

5. Mucolactone isomerase (MUCLI), EC 5.3.3.4
   Mucolactone ⇌ 5-Oxo-4,5-dihydrofuran-2-acetate  (cytosol)
   Genes: GJPKOK_00357

6. 3-oxoadipate enol-lactone hydrolase (OXOAEL), EC 3.1.1.24
   5-Oxo-4,5-dihydrofuran-2-acetate + H2O → 3-Oxoadipate + H+  (cytosol)
   Genes: GJPKOK_00217 or GJPKOK_00218

7. 3-oxoadipate CoA-transferase (3OADPCOAT), EC 2.8.3.6
   3-Oxoadipate + Succinyl-CoA → 3-Oxoadipyl-CoA + Succinate  (cytosol)
   Genes: GJPKOK_00221 and GJPKOK_00222

8. Benzoate 1,2-dioxygenase (BZ12DOX), EC 1.14.12.10
   Benzoate + H+ + NADH + O2 → Cis-1,2-Dihydroxycyclohexa-3,5-diene-1-carboxylate + NAD+  (cytosol)
   Genes: GJPKOK_00350 or (GJPKOK_00350 and GJPKOK_00351 and GJPKOK_00352)

9. 1,2-dihydrodihydroxybenzoate dehydrogenase (BZDIOLDH), EC 1.3.1.25
   Cis-1,2-Dihydroxycyclohexa-3,5-diene-1-carboxylate + NAD+ → Catechol + CO2 + NADH  (cytosol)
   Genes: GJPKOK_00354

10. Catechol 1,2-dioxygenase; (CATDOX), EC 1.13.11.1
   Catechol + O2 → Cis,cis-Muconate + 2 H+  (cytosol)
   Genes: GJPKOK_00349

11. Muconate cycloisomerase (MUCCYCI), EC 5.5.1.1
   Cis,cis-Muconate + H+ ⇌ Mucolactone  (cytosol)
   Genes: GJPKOK_00358

12. Dehydroshikimate dehydratase (DHSKDH), EC 4.2.1.118
   3-Dehydroshikimate → 3,4-Dihydroxybenzoate + H2O  (cytosol)
   Genes: GJPKOK_00213

13. Vanillateoxygen oxidoreductase  demethylating (VNTDM), EC 1.14.13.82
   H+ + NADH + O2 + Vanillate → 3,4-Dihydroxybenzoate + Formaldehyde + H2O + NAD+  (cytosol)
   Genes: GJPKOK_01091